Exchange and demand reactions in an organism or community that the file does not name
Subsystem of bin6.mdl (vicru93/Community-scale-metabolic-modelling-in-AD), a genome-scale metabolic model of an organism or community that the file does not name. It holds 102 reactions.

Boundary reactions, extracellular space, both ways: ala-L-asp-L; Hg2+; MOPS; Sulfoacetate; chromate; gly-glu-L; 4-Hydroxybenzoate; Amylotriose; Spermidine; butanesulfonate; Putrescine; D-Ribose; Ala-His; Methanol; Mg; Ca2+; Taurine; Co2+; Mn2+; CoA; Gly-Tyr; Gly-Met; Citrate; Cu2+; Uracil; Fe-enterochlin; Chorismate; L-alanylglycine; Maltose; Pb; met-L-ala-L; Gly-Cys; Calomide; NH3; Cd2+; Gly-Gln; Enterobactin; Acetate; Galactose; Cbl; L-Tyrosine; Pyruvate; H2; ala-L-Thr-L; gly-asn-L; Vitamin B12r; Gly-Leu; fe3; D-Glucose; L-Isoleucine; D-Lactate; L-Arabinose; 5-Methylthio-D-ribose; gly-pro-L; Tetrathionate; gly-asp-L; 2-Oxoglutarate; NADP; CO2; L-Leucine; n-Butanol; S-Adenosyl-L-methionine; Vitamin B12; Ethanol; Cl-; Maltohexaose; L-Valine; Glycerol-3-phosphate; Cys-Gly; Xylose; AMP; Sulfite; Thiamin; ethanesulfonate; H+; hexanesulfonate; Fe2+; Phosphate; Zn2+; O2; methanesulfonate; Succinate; K+; MTTL; Gly-Phe; L-Cysteate; BIOT; Folate; L-Tryptophan; Acetaldehyde; H2S2O3; Fumarate; Isethionate; H2O; H2S; ala-L-glu-L; Riboflavin; Ala-Leu; Ala-Gln; Formate.

Boundary reactions, cytosol, leaves the system: glycogen(n-1); Biomass.